Sulfur cycle - Streptomyces okerensis
KEGG pathway soke01320
Organism: Streptomyces okerensis (Prokaryotes > Bacteria > Actinomycetota > Streptomyces)
Genes are placed on KEGG's reference pathway by orthology. The organism may not use every step.
Only part of this genome's gene assignments is listed here.
Class: Pathway map

[Assimilatory sulfate reduction, sulfate => H2S (module M00176, complete in this genome)]
(1) Sulfate => Adenylyl sulfate. ATP + Sulfate <=> Diphosphate + Adenylyl sulfate (R00529, EC 2.7.7.4). Catalysed by sulfate adenylyltransferase subunit 2: cysD (ACE1N8_28850).
(2) Adenylyl sulfate => 3'-Phosphoadenylyl sulfate. ATP + Adenylyl sulfate <=> ADP + 3'-Phosphoadenylyl sulfate (R00509, EC 2.7.1.25). Catalysed by adenylylsulfate kinase: cysC (ACE1N8_28855).
(3) 3'-Phosphoadenylyl sulfate => Sulfite. Thioredoxin + 3'-Phosphoadenylyl sulfate <=> Thioredoxin disulfide + Sulfite + Adenosine 3',5'-bisphosphate (R02021, EC 1.8.4.8). Catalysed by phosphoadenosine phosphosulfate reductase: ACE1N8_28860.
(4) Sulfite => Hydrogen sulfide. Reaction R00858 or R00859.

[Further reactions]
* Hydrogen sulfide => L-Cysteine. O-Acetyl-L-serine + Hydrogen sulfide <=> L-Cysteine + Acetate (R00897, EC 2.5.1.47). Catalysed by cysteine synthase: ACE1N8_04150.

[Modules complete in this genome]
* Cysteine biosynthesis, serine => cysteine (M00021)
* Assimilatory sulfate reduction, sulfate => H2S (M00176)
